A KEGG organism pathway
Organism: Sinorhizobium fredii USDA 257 (Prokaryotes > Bacteria > Alphaproteobacteria > Sinorhizobium)
Projected from a reference pathway through KEGG orthologs, so not all of it need apply to this organism.

Reaction sequence 1
Step 1: 3-Phospho-D-glycerate => 3-Phosphonooxypyruvate. 3-Phospho-D-glycerate + NAD+ <=> 3-Phosphonooxypyruvate + NADH + H+ (R01513, EC 1.1.1.95). Catalysed by D-3-phosphoglycerate dehydrogenase / 2-oxoglutarate reductase: serA1 (USDA257_c12960), serA2 (USDA257_c17210), serA4 (USDA257_c51900).
Step 2: 3-Phosphonooxypyruvate => O-Phospho-L-serine. O-Phospho-L-serine + 2-Oxoglutarate <=> 3-Phosphonooxypyruvate + L-Glutamate (R04173, EC 2.6.1.52). Catalysed by phosphoserine aminotransferase: serC (USDA257_c51910).
Step 3: O-Phospho-L-serine => L-Serine. O-Phospho-L-serine + H2O <=> L-Serine + Orthophosphate (R00582, EC 3.1.3.3). Catalysed by phosphoserine phosphatase: USDA257_c44380.

Reaction sequence 2 (genes listed for only part of it)
Step 1: Glycine => L-Serine. 5,10-Methylenetetrahydrofolate + Glycine + H2O <=> Tetrahydrofolate + L-Serine (R00945, EC 2.1.2.1). Catalysed by glycine hydroxymethyltransferase: glyA (USDA257_c09310).
Step 2: L-Serine => Hydroxypyruvate. L-Serine + Glyoxylate <=> Hydroxypyruvate + Glycine (R00588, EC 2.6.1.45). Catalysed by alanine-glyoxylate transaminase / serine-glyoxylate transaminase / serine-pyruvate transaminase: pucG (USDA257_c20700), sgaA2 (USDA257_c22040).
Step 3: Hydroxypyruvate => D-Glycerate. Reaction R01388. No gene is listed for this step.
Step 4: D-Glycerate => 2-Phospho-D-glycerate. D-Glycerate + ATP <=> 2-Phospho-D-glycerate + ADP (R08572, EC 2.7.1.165). Catalysed by glycerate 2-kinase: ttuD1 (USDA257_c15080), ttuD2 (USDA257_c58080).
Step 5: 2-Phospho-D-glycerate <=> Phosphoenolpyruvate. 2-Phospho-D-glycerate <=> Phosphoenolpyruvate + H2O (R00658, EC 4.2.1.11). Catalysed by enolase 1/2/3: eno (USDA257_c34790).
Step 6: Phosphoenolpyruvate => Oxaloacetate. Reaction R00345. No gene is listed for this step.
Step 7: Oxaloacetate => (S)-Malate. (S)-Malate + NAD+ <=> Oxaloacetate + NADH + H+ (R00342, EC 1.1.1.37). Catalysed by malate dehydrogenase: mdh2 (USDA257_c55800).
Step 8: (S)-Malate => L-Malyl-CoA. ATP + (S)-Malate + CoA <=> ADP + Orthophosphate + L-Malyl-CoA (R01256, EC 6.2.1.9). Catalysed by malate-CoA ligase subunit alpha: mtkB (USDA257_c22010); malate-CoA ligase subunit beta: mtkA (USDA257_c22020).
Step 9: L-Malyl-CoA => Glyoxylate. L-Malyl-CoA <=> Acetyl-CoA + Glyoxylate (R00473, EC 4.1.3.24). Catalysed by malyl-CoA/(S)-citramalyl-CoA lyase: mcl1 (USDA257_c22030).
Step 10: Glyoxylate => Glycine. Reaction R00588 (pucG, sgaA2), as in step 2 of reaction sequence 2.

Reaction sequence 3 (genes listed for only part of it)
Step 1: Formaldehyde => Glycerone. Reaction R01440. No gene is listed for this step.
Step 2: Glycerone => Glycerone phosphate. Reaction R01011. No gene is listed for this step.
Step 3: Glycerone phosphate <=> D-Fructose 1,6-bisphosphate. D-Fructose 1,6-bisphosphate <=> Glycerone phosphate + D-Glyceraldehyde 3-phosphate (R01068, EC 4.1.2.13). Catalysed by fructose-bisphosphate aldolase, class I: USDA257_c52310; fructose-bisphosphate aldolase, class II: fba (USDA257_c10630), cbbA (USDA257_c31160); fructose-bisphosphate aldolase, class I: USDA257_c18810.
Step 4: D-Fructose 1,6-bisphosphate => D-Fructose 6-phosphate. D-Fructose 1,6-bisphosphate + H2O <=> D-Fructose 6-phosphate + Orthophosphate (R00762, EC 3.1.3.11). Catalysed by fructose-1,6-bisphosphatase I: fbp (USDA257_c31190).

Further reactions
* Acetate <=> Acetyl phosphate. ATP + Acetate <=> ADP + Acetyl phosphate (R00315, EC 2.7.2.1). Catalysed by acetate kinase: ackA1 (USDA257_c10540), ackA2 (USDA257_c39670).
* Acetyl phosphate <=> Acetyl-CoA. Acetyl-CoA + Orthophosphate <=> CoA + Acetyl phosphate (R00230, EC 2.3.1.8). Catalysed by phosphate acetyltransferase: pta (USDA257_c10530).
* Acetate <=> Acetyl-CoA. ATP + Acetate + CoA <=> AMP + Diphosphate + Acetyl-CoA (R00235, EC 6.2.1.1). Catalysed by acetyl-CoA synthetase: ytcI (USDA257_c50400), acsA2 (USDA257_c58430).
* (2R)-3-Sulfolactate => 3-Sulfopyruvate. (2R)-3-Sulfolactate + NAD+ <=> 3-Sulfopyruvate + NADH + H+ (R07136, EC 1.1.1.37). Catalysed by malate dehydrogenase: mdh2.
* Trimethylamine => 2-(Methylthio)ethanesulfonate. Trimethylamine + Coenzyme M <=> 2-(Methylthio)ethanesulfonate + Dimethylamine (R09124, EC 2.1.1.250). Catalysed by trimethylamine---corrinoid protein Co-methyltransferase: mttB1 (USDA257_c05310), mttB2 (USDA257_c42530), mttB3 (USDA257_c45720).
* Methanol => Formaldehyde. Methanol + 2 Ferricytochrome cL <=> Formaldehyde + 2 Ferrocytochrome cL + 2 H+ (R01146, EC 1.1.2.10). Catalysed by lanthanide-dependent methanol dehydrogenase: xoxF1 (USDA257_c30950), xoxF2 (USDA257_c54310).
* L-Serine => 5,10-Methylenetetrahydromethanopterin. L-Serine + 5,6,7,8-Tetrahydromethanopterin <=> 5,10-Methylenetetrahydromethanopterin + Glycine + H2O (R09099, EC 2.1.2.1). Catalysed by glycine hydroxymethyltransferase: glyA.
* 2-Phospho-D-glycerate <=> 3-Phospho-D-glycerate (R01518, EC 5.4.2.11). Catalysed by 2,3-bisphosphoglycerate-dependent phosphoglycerate mutase: gpmA (USDA257_c59890).
* Formate => CO2. Formate + NAD+ <=> H+ + CO2 + NADH (R00519, EC 1.17.1.9). Catalysed by formate dehydrogenase: USDA257_c34900; formate dehydrogenase major subunit: yrhE (USDA257_c55360); formate dehydrogenase iron-sulfur subunit: nuoF3 (USDA257_c55380); formate dehydrogenase subunit delta: fdsD (USDA257_c55340); formate dehydrogenase subunit gamma: fdsG (USDA257_c55390).
* Formaldehyde <=> S-(Hydroxymethyl)glutathione. Glutathione + Formaldehyde <=> S-(Hydroxymethyl)glutathione (R06982, EC 4.4.1.22). Catalysed by S-(hydroxymethyl)glutathione synthase: gfa1 (USDA257_c31100), gfa2 (USDA257_c43530), gfa3 (USDA257_c54270).
* S-(Hydroxymethyl)glutathione => S-Formylglutathione. S-(Hydroxymethyl)glutathione + NAD+ <=> S-Formylglutathione + NADH + H+ (R06983, EC 1.1.1.284). Catalysed by S-(hydroxymethyl)glutathione dehydrogenase / alcohol dehydrogenase: adhI1 (USDA257_c26150), adhI2 (USDA257_c30920), adhI3 (USDA257_c54280).
* S-Formylglutathione => Formate. S-Formylglutathione + H2O <=> Formate + Glutathione (R00527, EC 3.1.2.12). Catalysed by S-formylglutathione hydrolase: fghA1 (USDA257_c30930), fghA2 (USDA257_c34250).

This pathway is Methane metabolism - Sinorhizobium fredii USDA 257.
KEGG pathway sfd00680
Class: Metabolism > Energy metabolism

Modules complete in this genome
* Serine biosynthesis, glycerate-3P => serine (M00020)
